Cardiolipin Biosynthesis CL(15:1(11Z)/18:1(11Z)/15:1(9Z)/18:1(9Z)) (PW012087)

Organism: Saccharomyces cerevisiae S288C
Source: YMDB

Reactions of these enzymes among the pathway's metabolites
1. PA(15:1(11Z)/18:1(11Z)) + Hydrogen Ion + Cytidine triphosphate => Pyrophosphate + CDP-DG(15:1(11Z)/18:1(11Z)); enzyme: Phosphatidate cytidylyltransferase (CDS1), Phosphatidate cytidylyltransferase, mitochondrial (TAM41)
2. CDP-DG(15:1(11Z)/18:1(11Z)) + Glycerol 3-phosphate => PGP(15:1(11Z)/18:1(11Z)) + Hydrogen Ion + Cytidine monophosphate; enzyme: CDP-diacylglycerol--glycerol-3-phosphate 3-phosphatidyltransferase (PGS1)
3. PGP(15:1(11Z)/18:1(11Z)) + Water => Phosphate + PG(15:1(11Z)/18:1(11Z)); enzyme: Phosphatidylglycerophosphatase GEP4, mitochondrial (GEP4)
4. PG(15:1(11Z)/18:1(11Z)) + CDP-DG(15:1(9Z)/18:1(9Z)) => Cytidine monophosphate + Hydrogen Ion + CL(15:1(11Z)/18:1(11Z)/15:1(9Z)/18:1(9Z)); enzyme: Cardiolipin synthase (CRD1)
5. CL(15:1(11Z)/18:1(11Z)/15:1(9Z)/18:1(9Z)) => 1-MLCL(0:0/16:0/16:0/16:0); enzyme: Cld1p (N1P9W4)
6. 2-MLCL(16:0/16:0/16:0/0:0) => CL(15:1(11Z)/18:1(11Z)/15:1(9Z)/18:1(9Z)); enzyme: Taz1p (N1NWI7)

Proteins
Probable 1-acyl-sn-glycerol-3-phosphate acyltransferase (SLC1, YDL052C, P33333); Glycerol-3-phosphate O-acyltransferase 1 (GPT1, YBL011W, P32784); Glycerol-3-phosphate O-acyltransferase 2 (GPT2, YKR067W, P36148); Lysophospholipid acyltransferase (ALE1, YOR175C, Q08548); CDP-diacylglycerol--glycerol-3-phosphate 3-phosphatidyltransferase (PGS1, YCL004W, P25578); Phosphatidate cytidylyltransferase (CDS1, YBR029C, P38221); Cardiolipin synthase (CRD1, YDL142C, Q07560); Lipase 5 (TGL5, YOR081C, Q12043); Lipase 4 (TGL4, YKR089C, P36165); Phosphatidylglycerophosphatase GEP4, mitochondrial (GEP4, YHR100C, P38812); Taz1p (N1NWI7); Cld1p (N1P9W4); Mitochondrial distribution and morphology protein 35 (MDM35, YKL053C-A, O60200); Mitochondrial distribution and morphology protein 10 (MDM10, YAL010C, P18409); Maintenance of mitochondrial morphology protein 1 (MMM1, YLL006W, P41800); Mitochondrial distribution and morphology protein 34 (MDM34, YGL219C, P53083); Phosphatidate cytidylyltransferase, mitochondrial (TAM41, YGR046W, P53230); Protein UPS1, mitochondrial (UPS1, YLR193C, Q05776); Lysophosphatidic acid:oleoyl-CoA acyltransferase 1 (LOA1, YPR139C, Q06508); Mitochondrial distribution and morphology protein 12 (MDM12, YOL009C, Q92328)

Metabolites
Coenzyme A; Glycerol 3-phosphate; Pyrophosphate; LPA(16:0/0:0); Cytidine triphosphate; Palmityl-CoA; Dihydroxyacetone phosphate; Cytidine monophosphate; NADPH; NADP; hexadec-2-enoyl-CoA; palmitoyl-CoA; hydron; water; phosphate; PA(16:0/16:1(9Z)); CL(15:1(11Z)/18:1(11Z)/15:1(9Z)/18:1(9Z)); 1-MLCL(0:0/16:0/16:0/16:0); 2-MLCL(16:0/16:0/16:0/0:0); CDP-DG(15:1(11Z)/18:1(11Z)); CDP-DG(15:1(9Z)/18:1(9Z)); PA(15:1(11Z)/18:1(11Z)); PGP(15:1(11Z)/18:1(11Z)); PG(15:1(11Z)/18:1(11Z)); Glycerone phosphate